1321940.5 (emmamglass/PATHGENN): genome-scale metabolic model of Helicobacter pylori UM066
File 1321940.5.sbml in the GitHub repository emmamglass/PATHGENN.

The model has 780 reactions, 872 metabolites and 469 genes. Metabolites by compartment: cytosol 820, extracellular 52.
The model file names no subsystems; reactions are grouped by the subsystem or pathway that their identifiers have in BiGG, VMH, KEGG or MetaCyc, so a group may be only a fragment of its pathway.

Subsystems (reactions, genes):
- Reactions with no subsystem: 77, 63
- Purine metabolism: 59, 41
- Exchange and demand reactions: 53, 0
- Transport: 46, 0
- Pyrimidine metabolism: 42, 34
- Fatty acid biosynthesis: 39, 12
- Cysteine and methionine metabolism: 19, 27
- Lipopolysaccharide biosynthesis: 19, 18
- Phenylalanine, tyrosine and tryptophan biosynthesis: 19, 22
- Ubiquinone and other terpenoid-quinone biosynthesis: 18, 13
- Arginine and proline metabolism: 17, 14
- Glycine, serine and threonine metabolism: 17, 19
- Folate biosynthesis: 16, 15
- Glycolysis / Gluconeogenesis: 16, 22
- Amino sugar and nucleotide sugar metabolism: 16, 12
- Glycerophospholipid metabolism: 15, 11
- Porphyrin and chlorophyll metabolism: 14, 16
- Alanine, aspartate and glutamate metabolism: 14, 14
- Pentose phosphate pathway: 14, 14
- Lysine biosynthesis: 10, 11
- Nicotinate and nicotinamide metabolism: 10, 11
- Pantothenate and CoA biosynthesis: 10, 7
- Terpenoid backbone biosynthesis: 10, 10
- Thiamine metabolism: 10, 8
- Glutathione metabolism: 9, 5
- Riboflavin metabolism: 8, 6
- Valine, leucine and isoleucine degradation: 8, 4
- Citrate cycle (TCA cycle): 7, 9
- Glyoxylate and dicarboxylate metabolism: 7, 12
- Fructose and mannose metabolism: 7, 7
- Valine, leucine and isoleucine biosynthesis: 7, 1
- Selenocompound metabolism: 6, 13
- Peptidoglycan biosynthesis: 6, 7
- Biotin metabolism: 6, 5
- Propanoate metabolism: 6, 10
- Phenylalanine metabolism: 6, 7
- Pyruvate metabolism: 6, 8
- Methane metabolism: 5, 6
- Nitrogen metabolism: 4, 5
- One carbon pool by folate: 4, 4
- Glycerolipid metabolism: 4, 4
- Drug metabolism - other enzymes: 4, 5
- Aminobenzoate degradation: 4, 5
- Vitamin B6 metabolism: 4, 4
- Ether lipid metabolism: 3, 3
- D-Glutamine and D-glutamate metabolism: 3, 3
- Sulfur metabolism: 3, 3
- Monoterpenoid biosynthesis: 3, 1
- Drug metabolism - cytochrome P450: 3, 1
- Taurine and hypotaurine metabolism: 3, 3
- Nitrotoluene degradation: 3, 2
- D-Alanine metabolism: 2, 2
- molybdenum cofactor biosynthesis: 2, 6
- Cyanoamino acid metabolism: 2, 2
- Aminoacyl-tRNA biosynthesis: 2, 3
- Streptomycin biosynthesis: 2, 2
- beta-Alanine metabolism: 2, 3
- Tryptophan metabolism: 2, 4
- Starch and sucrose metabolism: 2, 2
- Naphthalene degradation: 2, 1
- Fatty Acid Degradation: 2, 2
- Carbon fixation in photosynthetic organisms: 2, 2
- Phenylpropanoid biosynthesis: 2, 1
- archaetidylserine and archaetidylethanolamine biosynthesis: 2, 0
- enterobacterial common antigen biosynthesis: 1, 2
- cyanate degradation: 1, 5
- Sphingolipid metabolism: 1, 1
- Steroid hormone biosynthesis: 1, 1
- Biosynthesis of unsaturated fatty acids: 1, 2
- beta-alanine biosynthesis II: 1, 2
- Lysine degradation: 1, 1
- S-methyl-5'-thioadenosine degradation III: 1, 1
- Synthesis and degradation of ketone bodies: 1, 3
- Styrene degradation: 1, 2
- Limonene and pinene degradation: 1, 1
- Pentose and glucuronate interconversions: 1, 1
- Metabolism of xenobiotics by cytochrome P450: 1, 1
- Chloroalkane and chloroalkene degradation: 1, 1
- Tyrosine metabolism: 1, 1
- Retinol metabolism: 1, 1
- superpathway of seleno-compound metabolism: 1, 1
- Glycosphingolipid biosynthesis - ganglio series: 1, 1
- Biosynthesis of ansamycins: 1, 1
- Kdo transfer to lipid IVA III (Chlamydia): 1, 3
- Benzoate degradation: 1, 1
- Xylene degradation: 1, 1
- superpathway of (Kdo)2-lipid A biosynthesis: 1, 1
- base-degraded thiamine salvage: 1, 1
- Fatty acid elongation: 1, 1
- Inositol phosphate metabolism: 1, 1
- Galactose metabolism: 1, 1
- nitrogen fixation II (flavodoxin): 1, 0
- nitrite-dependent anaerobic methane oxidation: 1, 0
- iron reduction and absorption: 1, 0
- nitrate reduction I (denitrification): 1, 0
- nitrogen fixation I (ferredoxin): 1, 0
- oxalate degradation I: 1, 0
- L-lysine biosynthesis I: 1, 0
- L-methionine biosynthesis IV (archaea): 1, 0

Biomass reaction Biomass Reaction: 0.4 Protein biosynthesis + 0.15 RNA transcription + 0.05 DNA replication + 0.05 Lipid + 0.2 Cofactor Pool + 20 H2O + 20 ATP => Biomass + 20 ADP + 20 Phosphate